Pathway: Degradation of aromatic compounds - Corynebacterium anserum
KEGG pathway cans01220
Organism: Corynebacterium anserum (Prokaryotes > Bacteria > Actinomycetota > Corynebacterium)
Projected from a reference pathway through KEGG orthologs, so not all of it need apply to this organism.
Class: Pathway map

Microorganisms are known to be capable of degrading diverse chemical substances including man-made chemicals in the environment that are mostly aromatic compounds. This diagram illustrates combination patterns of reaction modules for biodegradation of aromatic compounds, consisting of three main types of ring dihydroxylation modules, followed by meta- or ortho-cleavage modules, together with an optional preprocessing module for converting methyl group to carboxyl group on the aromatic ring.

Reactions
  2-Carboxy-2,5-dihydro-5-oxofuran-2-acetate => 2-Oxo-2,3-dihydrofuran-5-acetate. 2-Carboxy-2,5-dihydro-5-oxofuran-2-acetate <=> 2-Oxo-2,3-dihydrofuran-5-acetate + CO2 (R03470, EC 4.1.1.44). Catalysed by 4-carboxymuconolactone decarboxylase: GP473_05675.
